One subsystem of ecModel (SysBioChalmers/EnzymeConstrained_humanModels), a genome-scale metabolic model of Homo sapiens: 289 reactions and 58 genes (part 2 of 2).

reaction | equation | compartment | EC | gene rule | PMID
(No2) | 1.9841e-05 prot_P17812 [extracellular] + pmet_HMR_4194 [cytosol] -> ADP [cytosol] + CTP [cytosol] + glutamate [cytosol] + 2 H+ [cytosol] + Pi [cytosol] | several | - | CTPS1 | -
(reversible) (No2) | 1.0522e-06 prot_O00746 [extracellular] + pmet_HMR_4006_REV [cytosol] -> ADP [cytosol] + UTP [cytosol] | several | - | NME4 | -
(reversible) (No3) | 1.0522e-06 prot_Q9Y5B8 [extracellular] + pmet_HMR_4006_REV [cytosol] -> ADP [cytosol] + UTP [cytosol] | several | - | NME7 | -
(reversible) (No4) | 1.0522e-06 prot_O75414 [extracellular] + pmet_HMR_4006_REV [cytosol] -> ADP [cytosol] + UTP [cytosol] | several | - | NME6 | -
(reversible) (No5) | 1.0522e-06 prot_P15531 [extracellular] + pmet_HMR_4006_REV [cytosol] -> ADP [cytosol] + UTP [cytosol] | several | - | NME1 | -
(reversible) (No6) | 1.0522e-06 prot_P22392 [extracellular] + pmet_HMR_4006_REV [cytosol] -> ADP [cytosol] + UTP [cytosol] | several | - | NME2 | -
HMR_8072 | 2-deoxy-D-ribose-1-phosphate + H2O -> deoxyribose + Pi | cytosol | - | - | -
(arm) | ADP + CTP -> pmet_HMR_4030 | mitochondria | - | NME1-NME2 or NME3 or NME4 or NME7 or NME6 or NME1 or NME2 | -
(No1) | 1.213e-06 prot_Q13232 [extracellular] + pmet_HMR_4030 [mitochondria] -> ATP [mitochondria] + CDP [mitochondria] | several | - | NME3 | -
(reversible) (arm) | ATP + CDP -> pmet_HMR_4030_REV | mitochondria | - | NME1-NME2 or NME3 or NME4 or NME7 or NME6 or NME1 or NME2 | -
(reversible) (No1) | 1.0522e-06 prot_Q13232 [extracellular] + pmet_HMR_4030_REV [mitochondria] -> ADP [mitochondria] + CTP [mitochondria] | several | - | NME3 | -
(reversible) (No2) | 1.0522e-06 prot_O00746 [extracellular] + pmet_HMR_4030_REV [mitochondria] -> ADP [mitochondria] + CTP [mitochondria] | several | - | NME4 | -
(reversible) (No3) | 1.0522e-06 prot_Q9Y5B8 [extracellular] + pmet_HMR_4030_REV [mitochondria] -> ADP [mitochondria] + CTP [mitochondria] | several | - | NME7 | -
(reversible) (No4) | 1.0522e-06 prot_O75414 [extracellular] + pmet_HMR_4030_REV [mitochondria] -> ADP [mitochondria] + CTP [mitochondria] | several | - | NME6 | -
(reversible) (No5) | 1.0522e-06 prot_P15531 [extracellular] + pmet_HMR_4030_REV [mitochondria] -> ADP [mitochondria] + CTP [mitochondria] | several | - | NME1 | -
(reversible) (No6) | 1.0522e-06 prot_P22392 [extracellular] + pmet_HMR_4030_REV [mitochondria] -> ADP [mitochondria] + CTP [mitochondria] | several | - | NME2 | -
(No2) | 1.213e-06 prot_O00746 [extracellular] + pmet_HMR_4030 [mitochondria] -> ATP [mitochondria] + CDP [mitochondria] | several | - | NME4 | -
(No3) | 1.213e-06 prot_Q9Y5B8 [extracellular] + pmet_HMR_4030 [mitochondria] -> ATP [mitochondria] + CDP [mitochondria] | several | - | NME7 | -
(No4) | 1.213e-06 prot_O75414 [extracellular] + pmet_HMR_4030 [mitochondria] -> ATP [mitochondria] + CDP [mitochondria] | several | - | NME6 | -
(No5) | 1.213e-06 prot_P15531 [extracellular] + pmet_HMR_4030 [mitochondria] -> ATP [mitochondria] + CDP [mitochondria] | several | - | NME1 | -
(No6) | 1.213e-06 prot_P22392 [extracellular] + pmet_HMR_4030 [mitochondria] -> ATP [mitochondria] + CDP [mitochondria] | several | - | NME2 | -
(arm) | ADP + dCTP -> pmet_HMR_4670 | cytosol | - | NME1-NME2 or NME3 or NME4 or NME7 or NME6 or NME1 or NME2 | -
(No1) | 1.9841e-07 prot_Q13232 [extracellular] + pmet_HMR_4670 [cytosol] -> ATP [cytosol] + dCDP [cytosol] | several | - | NME3 | -
(No1) | ADP [cytosol] + dCDP [cytosol] + 1.4775e-06 prot_P30085 [extracellular] -> ATP [cytosol] + dCMP [cytosol] | several | - | CMPK1 | -
(arm) | dCMP + H2O -> pmet_HMR_4510 | cytosol | - | NT5C2 or NT5C3A or NT5C or NT5E or NT5C3B or RBAK or NT5M | -
(No1) | 9.6117e-07 prot_P49902 [extracellular] + pmet_HMR_4510 [cytosol] -> deoxycytidine [cytosol] + Pi [cytosol] | several | - | NT5C2 | -
(No1) | ATP [cytosol] + deoxycytidine [cytosol] + 0.00069444 prot_P27707 [extracellular] -> ADP [cytosol] + dCMP [cytosol] + H+ [cytosol] | several | - | DCK | -
(reversible) (No1) | ATP [cytosol] + dCMP [cytosol] + 3.8052e-06 prot_P30085 [extracellular] -> ADP [cytosol] + dCDP [cytosol] | several | - | CMPK1 | -
(reversible) (arm) | ATP + dCDP -> pmet_HMR_4670_REV | cytosol | - | NME1-NME2 or NME3 or NME4 or NME7 or NME6 or NME1 or NME2 | -
(reversible) (No1) | 1.0522e-06 prot_Q13232 [extracellular] + pmet_HMR_4670_REV [cytosol] -> ADP [cytosol] + dCTP [cytosol] | several | - | NME3 | -
(reversible) (No2) | 1.0522e-06 prot_O00746 [extracellular] + pmet_HMR_4670_REV [cytosol] -> ADP [cytosol] + dCTP [cytosol] | several | - | NME4 | -
(reversible) (No3) | 1.0522e-06 prot_Q9Y5B8 [extracellular] + pmet_HMR_4670_REV [cytosol] -> ADP [cytosol] + dCTP [cytosol] | several | - | NME7 | -
(reversible) (No4) | 1.0522e-06 prot_O75414 [extracellular] + pmet_HMR_4670_REV [cytosol] -> ADP [cytosol] + dCTP [cytosol] | several | - | NME6 | -
(reversible) (No5) | 1.0522e-06 prot_P15531 [extracellular] + pmet_HMR_4670_REV [cytosol] -> ADP [cytosol] + dCTP [cytosol] | several | - | NME1 | -
(reversible) (No6) | 1.0522e-06 prot_P22392 [extracellular] + pmet_HMR_4670_REV [cytosol] -> ADP [cytosol] + dCTP [cytosol] | several | - | NME2 | -
(No1) | deoxycytidine [cytosol] + H2O [cytosol] + 3.7639e-07 prot_P32320 [extracellular] -> deoxyuridine [cytosol] + NH3 [cytosol] | several | - | CDA | -
(No1) | deoxyuridine [cytosol] + dGTP [cytosol] + 5.2411e-05 prot_P04183 [extracellular] -> dGDP [cytosol] + dUMP [cytosol] + H+ [cytosol] | several | - | TK1 | -
(arm) | dUMP + H2O -> pmet_HMR_4642 | cytosol | - | NT5C or NT5M | -
(No1) | 2.8607e-07 prot_Q8TCD5 [extracellular] + pmet_HMR_4642 [cytosol] -> deoxyuridine [cytosol] + Pi [cytosol] | several | - | NT5C | -
(No2) | 2.8607e-07 prot_Q9NPB1 [extracellular] + pmet_HMR_4642 [cytosol] -> deoxyuridine [cytosol] + Pi [cytosol] | several | - | NT5M | -
(No1) | 5,10-methylene-THF [cytosol] + dUMP [cytosol] + 5.787e-06 prot_P04818 [extracellular] -> dihydrofolate [cytosol] + dTMP [cytosol] | several | - | TYMS | -
(reversible) (No1) | dihydrofolate [cytosol] + dTMP [cytosol] + 5.787e-06 prot_P04818 [extracellular] -> 5,10-methylene-THF [cytosol] + dUMP [cytosol] | several | - | TYMS | -
(arm) | dTMP + H2O -> pmet_HMR_4056 | cytosol | - | NT5C2 or NT5C3A or NT5C or NT5E or NT5C3B or RBAK or NT5M | -
(No1) | 9.6117e-07 prot_P49902 [extracellular] + pmet_HMR_4056 [cytosol] -> Pi [cytosol] + thymidine [cytosol] | several | - | NT5C2 | -
(reversible) (arm) | Pi + thymidine -> pmet_HMR_4485_REV | cytosol | - | TYMP or PNP | -
(reversible) (No1) | 3.3875e-05 prot_P19971 [extracellular] + pmet_HMR_4485_REV [cytosol] -> 2-deoxy-D-ribose-1-phosphate [cytosol] + thymine [cytosol] | several | - | TYMP | -
(arm) | 2-deoxy-D-ribose-1-phosphate + thymine -> pmet_HMR_4485 | cytosol | - | TYMP or PNP | -
(No1) | 3.3875e-05 prot_P19971 [extracellular] + pmet_HMR_4485 [cytosol] -> Pi [cytosol] + thymidine [cytosol] | several | - | TYMP | -
(No2) | 2.5253e-06 prot_P00491 [extracellular] + pmet_HMR_4485 [cytosol] -> Pi [cytosol] + thymidine [cytosol] | several | - | PNP | -
(No1) | H+ [cytosol] + NADH [cytosol] + thymine [cytosol] + 0.00024958 prot_Q12882 [extracellular] -> dihydrothymine [cytosol] + NAD+ [cytosol] | several | - | DPYD | -
(No1) | H+ [cytosol] + NADPH [cytosol] + thymine [cytosol] + 0.00024958 prot_Q12882 [extracellular] -> dihydrothymine [cytosol] + NADP+ [cytosol] | several | - | DPYD | -
(reversible) (No2) | 2.5253e-06 prot_P00491 [extracellular] + pmet_HMR_4485_REV [cytosol] -> 2-deoxy-D-ribose-1-phosphate [cytosol] + thymine [cytosol] | several | - | PNP | -
(No2) | 9.6117e-07 prot_Q9H0P0 [extracellular] + pmet_HMR_4056 [cytosol] -> Pi [cytosol] + thymidine [cytosol] | several | - | NT5C3A | -
(No3) | 4.5687e-05 prot_Q8TCD5 [extracellular] + pmet_HMR_4056 [cytosol] -> Pi [cytosol] + thymidine [cytosol] | several | - | NT5C | -
(No4) | 9.6117e-07 prot_P21589 [extracellular] + pmet_HMR_4056 [cytosol] -> Pi [cytosol] + thymidine [cytosol] | several | - | NT5E | -
(No5) | 9.6117e-07 prot_Q969T7 [extracellular] + pmet_HMR_4056 [cytosol] -> Pi [cytosol] + thymidine [cytosol] | several | - | NT5C3B | -
(No6) | 9.6117e-07 prot_Q9NYW8 [extracellular] + pmet_HMR_4056 [cytosol] -> Pi [cytosol] + thymidine [cytosol] | several | - | RBAK | -
(No7) | 4.5687e-05 prot_Q9NPB1 [extracellular] + pmet_HMR_4056 [cytosol] -> Pi [cytosol] + thymidine [cytosol] | several | - | NT5M | -
(reversible) (No1) | ATP [cytosol] + dTMP [cytosol] + 9.2593e-05 prot_P23919 [extracellular] -> ADP [cytosol] + dTDP [cytosol] | several | - | DTYMK | -
(No1) | ADP [cytosol] + dTDP [cytosol] + 5.787e-05 prot_P23919 [extracellular] -> ATP [cytosol] + dTMP [cytosol] | several | - | DTYMK | -
(No1) | dTDP [cytosol] + H+ [cytosol] + PEP [cytosol] + 2.3501e-07 prot_P14618 [extracellular] -> dTTP [cytosol] + pyruvate [cytosol] | several | - | PKM | -
(arm) | dADP + dTTP -> pmet_HMR_6614 | cytosol | - | NME1-NME2 or NME3 or NME4 or NME7 or NME6 or NME1 or NME2 | -
(No1) | 1.9841e-07 prot_Q13232 [extracellular] + pmet_HMR_6614 [cytosol] -> dATP [cytosol] + dTDP [cytosol] | several | - | NME3 | -
(reversible) (arm) | dATP + dTDP -> pmet_HMR_6614_REV | cytosol | - | NME1-NME2 or NME3 or NME4 or NME7 or NME6 or NME1 or NME2 | -
(reversible) (No1) | 2.0886e-05 prot_Q13232 [extracellular] + pmet_HMR_6614_REV [cytosol] -> dADP [cytosol] + dTTP [cytosol] | several | - | NME3 | -
(arm) | ADP + dTTP -> pmet_HMR_4635 | cytosol | - | NME1-NME2 or NME3 or NME4 or NME7 or NME6 or NME1 or NME2 | -
(No1) | 1.9841e-07 prot_Q13232 [extracellular] + pmet_HMR_4635 [cytosol] -> ATP [cytosol] + dTDP [cytosol] | several | - | NME3 | -
(reversible) (arm) | ATP + dTDP -> pmet_HMR_4635_REV | cytosol | - | NME1-NME2 or NME3 or NME4 or NME7 or NME6 or NME1 or NME2 | -
(reversible) (No1) | 2.0886e-05 prot_Q13232 [extracellular] + pmet_HMR_4635_REV [cytosol] -> ADP [cytosol] + dTTP [cytosol] | several | - | NME3 | -
(reversible) (No1) | dTTP [cytosol] + pyruvate [cytosol] + 2.3501e-07 prot_P14618 [extracellular] -> dTDP [cytosol] + H+ [cytosol] + PEP [cytosol] | several | - | PKM | -
(No1) | H+ [cytosol] + PEP [cytosol] + UDP [cytosol] + 2.3501e-07 prot_P14618 [extracellular] -> pyruvate [cytosol] + UTP [cytosol] | several | - | PKM | -
(reversible) (No2) | 2.0886e-05 prot_O00746 [extracellular] + pmet_HMR_4635_REV [cytosol] -> ADP [cytosol] + dTTP [cytosol] | several | - | NME4 | -
(reversible) (No3) | 2.0886e-05 prot_Q9Y5B8 [extracellular] + pmet_HMR_4635_REV [cytosol] -> ADP [cytosol] + dTTP [cytosol] | several | - | NME7 | -
(reversible) (No4) | 2.0886e-05 prot_O75414 [extracellular] + pmet_HMR_4635_REV [cytosol] -> ADP [cytosol] + dTTP [cytosol] | several | - | NME6 | -
(reversible) (No5) | 2.0886e-05 prot_P15531 [extracellular] + pmet_HMR_4635_REV [cytosol] -> ADP [cytosol] + dTTP [cytosol] | several | - | NME1 | -
(reversible) (No6) | 2.0886e-05 prot_P22392 [extracellular] + pmet_HMR_4635_REV [cytosol] -> ADP [cytosol] + dTTP [cytosol] | several | - | NME2 | -
(No2) | 1.9841e-07 prot_O00746 [extracellular] + pmet_HMR_4635 [cytosol] -> ATP [cytosol] + dTDP [cytosol] | several | - | NME4 | -
(No3) | 1.9841e-07 prot_Q9Y5B8 [extracellular] + pmet_HMR_4635 [cytosol] -> ATP [cytosol] + dTDP [cytosol] | several | - | NME7 | -
(No4) | 1.9841e-07 prot_O75414 [extracellular] + pmet_HMR_4635 [cytosol] -> ATP [cytosol] + dTDP [cytosol] | several | - | NME6 | -
(No5) | 1.9841e-07 prot_P15531 [extracellular] + pmet_HMR_4635 [cytosol] -> ATP [cytosol] + dTDP [cytosol] | several | - | NME1 | -
(No6) | 1.9841e-07 prot_P22392 [extracellular] + pmet_HMR_4635 [cytosol] -> ATP [cytosol] + dTDP [cytosol] | several | - | NME2 | -
(reversible) (No2) | 2.0886e-05 prot_O00746 [extracellular] + pmet_HMR_6614_REV [cytosol] -> dADP [cytosol] + dTTP [cytosol] | several | - | NME4 | -
(reversible) (No3) | 2.0886e-05 prot_Q9Y5B8 [extracellular] + pmet_HMR_6614_REV [cytosol] -> dADP [cytosol] + dTTP [cytosol] | several | - | NME7 | -
(reversible) (No4) | 2.0886e-05 prot_O75414 [extracellular] + pmet_HMR_6614_REV [cytosol] -> dADP [cytosol] + dTTP [cytosol] | several | - | NME6 | -
(reversible) (No5) | 2.0886e-05 prot_P15531 [extracellular] + pmet_HMR_6614_REV [cytosol] -> dADP [cytosol] + dTTP [cytosol] | several | - | NME1 | -
(reversible) (No6) | 2.0886e-05 prot_P22392 [extracellular] + pmet_HMR_6614_REV [cytosol] -> dADP [cytosol] + dTTP [cytosol] | several | - | NME2 | -
(No2) | 1.9841e-07 prot_O00746 [extracellular] + pmet_HMR_6614 [cytosol] -> dATP [cytosol] + dTDP [cytosol] | several | - | NME4 | -
(No3) | 1.9841e-07 prot_Q9Y5B8 [extracellular] + pmet_HMR_6614 [cytosol] -> dATP [cytosol] + dTDP [cytosol] | several | - | NME7 | -
(No4) | 1.9841e-07 prot_O75414 [extracellular] + pmet_HMR_6614 [cytosol] -> dATP [cytosol] + dTDP [cytosol] | several | - | NME6 | -
(No5) | 1.9841e-07 prot_P15531 [extracellular] + pmet_HMR_6614 [cytosol] -> dATP [cytosol] + dTDP [cytosol] | several | - | NME1 | -
(No6) | 1.9841e-07 prot_P22392 [extracellular] + pmet_HMR_6614 [cytosol] -> dATP [cytosol] + dTDP [cytosol] | several | - | NME2 | -
(No2) | 9.6117e-07 prot_Q9H0P0 [extracellular] + pmet_HMR_4510 [cytosol] -> deoxycytidine [cytosol] + Pi [cytosol] | several | - | NT5C3A | -
(No3) | 2.8607e-07 prot_Q8TCD5 [extracellular] + pmet_HMR_4510 [cytosol] -> deoxycytidine [cytosol] + Pi [cytosol] | several | - | NT5C | -
(No4) | 9.6117e-07 prot_P21589 [extracellular] + pmet_HMR_4510 [cytosol] -> deoxycytidine [cytosol] + Pi [cytosol] | several | - | NT5E | -
(No5) | 9.6117e-07 prot_Q969T7 [extracellular] + pmet_HMR_4510 [cytosol] -> deoxycytidine [cytosol] + Pi [cytosol] | several | - | NT5C3B | -
(No6) | 2.8607e-07 prot_Q9NYW8 [extracellular] + pmet_HMR_4510 [cytosol] -> deoxycytidine [cytosol] + Pi [cytosol] | several | - | RBAK | -
(No7) | 2.8607e-07 prot_Q9NPB1 [extracellular] + pmet_HMR_4510 [cytosol] -> deoxycytidine [cytosol] + Pi [cytosol] | several | - | NT5M | -
(No2) | 1.9841e-07 prot_O00746 [extracellular] + pmet_HMR_4670 [cytosol] -> ATP [cytosol] + dCDP [cytosol] | several | - | NME4 | -
(No3) | 1.9841e-07 prot_Q9Y5B8 [extracellular] + pmet_HMR_4670 [cytosol] -> ATP [cytosol] + dCDP [cytosol] | several | - | NME7 | -
(No4) | 1.9841e-07 prot_O75414 [extracellular] + pmet_HMR_4670 [cytosol] -> ATP [cytosol] + dCDP [cytosol] | several | - | NME6 | -
(No5) | 1.9841e-07 prot_P15531 [extracellular] + pmet_HMR_4670 [cytosol] -> ATP [cytosol] + dCDP [cytosol] | several | - | NME1 | -
(No6) | 1.9841e-07 prot_P22392 [extracellular] + pmet_HMR_4670 [cytosol] -> ATP [cytosol] + dCDP [cytosol] | several | - | NME2 | -
(arm) | dADP + dTTP -> pmet_HMR_6615 | mitochondria | - | NME1-NME2 or NME3 or NME4 or NME7 or NME6 or NME1 or NME2 | -
(No1) | 1.9841e-07 prot_Q13232 [extracellular] + pmet_HMR_6615 [mitochondria] -> dATP [mitochondria] + dTDP [mitochondria] | several | - | NME3 | -
(reversible) (arm) | dATP + dTDP -> pmet_HMR_6615_REV | mitochondria | - | NME1-NME2 or NME3 or NME4 or NME7 or NME6 or NME1 or NME2 | -
(reversible) (No1) | 2.0886e-05 prot_Q13232 [extracellular] + pmet_HMR_6615_REV [mitochondria] -> dADP [mitochondria] + dTTP [mitochondria] | several | - | NME3 | -
(No1) | dADP [mitochondria] + dTDP [mitochondria] + 5.787e-05 prot_P23919 [extracellular] -> dATP [mitochondria] + dTMP [mitochondria] | several | - | DTYMK | -
(reversible) (No1) | dATP [mitochondria] + dTMP [mitochondria] + 9.2593e-05 prot_P23919 [extracellular] -> dADP [mitochondria] + dTDP [mitochondria] | several | - | DTYMK | -
(arm) | dTMP + H2O -> pmet_HMR_4484 | mitochondria | - | NT5C2 or NT5C3A or NT5C or NT5E or NT5C3B or RBAK or NT5M | -
(No1) | 9.6117e-07 prot_P49902 [extracellular] + pmet_HMR_4484 [mitochondria] -> Pi [mitochondria] + thymidine [mitochondria] | several | - | NT5C2 | -
(No2) | 9.6117e-07 prot_Q9H0P0 [extracellular] + pmet_HMR_4484 [mitochondria] -> Pi [mitochondria] + thymidine [mitochondria] | several | - | NT5C3A | -
(No3) | 4.5687e-05 prot_Q8TCD5 [extracellular] + pmet_HMR_4484 [mitochondria] -> Pi [mitochondria] + thymidine [mitochondria] | several | - | NT5C | -
(No4) | 9.6117e-07 prot_P21589 [extracellular] + pmet_HMR_4484 [mitochondria] -> Pi [mitochondria] + thymidine [mitochondria] | several | - | NT5E | -
(No5) | 9.6117e-07 prot_Q969T7 [extracellular] + pmet_HMR_4484 [mitochondria] -> Pi [mitochondria] + thymidine [mitochondria] | several | - | NT5C3B | -
(No6) | 9.6117e-07 prot_Q9NYW8 [extracellular] + pmet_HMR_4484 [mitochondria] -> Pi [mitochondria] + thymidine [mitochondria] | several | - | RBAK | -
(No7) | 4.5687e-05 prot_Q9NPB1 [extracellular] + pmet_HMR_4484 [mitochondria] -> Pi [mitochondria] + thymidine [mitochondria] | several | - | NT5M | -
DTMP Kinase in Mitochondria (No1) | ATP [mitochondria] + dTMP [mitochondria] + 9.2593e-05 prot_P23919 [extracellular] -> ADP [mitochondria] + dTDP [mitochondria] | several | - | DTYMK | -
(reversible) (No2) | 2.0886e-05 prot_O00746 [extracellular] + pmet_HMR_6615_REV [mitochondria] -> dADP [mitochondria] + dTTP [mitochondria] | several | - | NME4 | -
(reversible) (No3) | 2.0886e-05 prot_Q9Y5B8 [extracellular] + pmet_HMR_6615_REV [mitochondria] -> dADP [mitochondria] + dTTP [mitochondria] | several | - | NME7 | -
(reversible) (No4) | 2.0886e-05 prot_O75414 [extracellular] + pmet_HMR_6615_REV [mitochondria] -> dADP [mitochondria] + dTTP [mitochondria] | several | - | NME6 | -
(reversible) (No5) | 2.0886e-05 prot_P15531 [extracellular] + pmet_HMR_6615_REV [mitochondria] -> dADP [mitochondria] + dTTP [mitochondria] | several | - | NME1 | -
(reversible) (No6) | 2.0886e-05 prot_P22392 [extracellular] + pmet_HMR_6615_REV [mitochondria] -> dADP [mitochondria] + dTTP [mitochondria] | several | - | NME2 | -
(No2) | 1.9841e-07 prot_O00746 [extracellular] + pmet_HMR_6615 [mitochondria] -> dATP [mitochondria] + dTDP [mitochondria] | several | - | NME4 | -
(No3) | 1.9841e-07 prot_Q9Y5B8 [extracellular] + pmet_HMR_6615 [mitochondria] -> dATP [mitochondria] + dTDP [mitochondria] | several | - | NME7 | -
(No4) | 1.9841e-07 prot_O75414 [extracellular] + pmet_HMR_6615 [mitochondria] -> dATP [mitochondria] + dTDP [mitochondria] | several | - | NME6 | -
(No5) | 1.9841e-07 prot_P15531 [extracellular] + pmet_HMR_6615 [mitochondria] -> dATP [mitochondria] + dTDP [mitochondria] | several | - | NME1 | -
(No6) | 1.9841e-07 prot_P22392 [extracellular] + pmet_HMR_6615 [mitochondria] -> dATP [mitochondria] + dTDP [mitochondria] | several | - | NME2 | -
(arm) | dADP + dTTP -> pmet_HMR_6616 | nucleus | - | NME1-NME2 or NME3 or NME4 or NME7 or NME6 or NME1 or NME2 | -
(No1) | 1.9841e-07 prot_Q13232 [extracellular] + pmet_HMR_6616 [nucleus] -> dATP [nucleus] + dTDP [nucleus] | several | - | NME3 | -
(reversible) (arm) | dATP + dTDP -> pmet_HMR_6616_REV | nucleus | - | NME1-NME2 or NME3 or NME4 or NME7 or NME6 or NME1 or NME2 | -
(reversible) (No1) | 2.0886e-05 prot_Q13232 [extracellular] + pmet_HMR_6616_REV [nucleus] -> dADP [nucleus] + dTTP [nucleus] | several | - | NME3 | -
(reversible) (No2) | 2.0886e-05 prot_O00746 [extracellular] + pmet_HMR_6616_REV [nucleus] -> dADP [nucleus] + dTTP [nucleus] | several | - | NME4 | -
(reversible) (No3) | 2.0886e-05 prot_Q9Y5B8 [extracellular] + pmet_HMR_6616_REV [nucleus] -> dADP [nucleus] + dTTP [nucleus] | several | - | NME7 | -
(reversible) (No4) | 2.0886e-05 prot_O75414 [extracellular] + pmet_HMR_6616_REV [nucleus] -> dADP [nucleus] + dTTP [nucleus] | several | - | NME6 | -
(reversible) (No5) | 2.0886e-05 prot_P15531 [extracellular] + pmet_HMR_6616_REV [nucleus] -> dADP [nucleus] + dTTP [nucleus] | several | - | NME1 | -
(reversible) (No6) | 2.0886e-05 prot_P22392 [extracellular] + pmet_HMR_6616_REV [nucleus] -> dADP [nucleus] + dTTP [nucleus] | several | - | NME2 | -
(No2) | 1.9841e-07 prot_O00746 [extracellular] + pmet_HMR_6616 [nucleus] -> dATP [nucleus] + dTDP [nucleus] | several | - | NME4 | -
(No3) | 1.9841e-07 prot_Q9Y5B8 [extracellular] + pmet_HMR_6616 [nucleus] -> dATP [nucleus] + dTDP [nucleus] | several | - | NME7 | -
(No4) | 1.9841e-07 prot_O75414 [extracellular] + pmet_HMR_6616 [nucleus] -> dATP [nucleus] + dTDP [nucleus] | several | - | NME6 | -
(No5) | 1.9841e-07 prot_P15531 [extracellular] + pmet_HMR_6616 [nucleus] -> dATP [nucleus] + dTDP [nucleus] | several | - | NME1 | -
(No6) | 1.9841e-07 prot_P22392 [extracellular] + pmet_HMR_6616 [nucleus] -> dATP [nucleus] + dTDP [nucleus] | several | - | NME2 | -
2-Deoxyguanosine 5-Triphosphate Pyrophosphohydrolase (No1) | H2O + dGTP + 4.2735e-07 prot_Q9BY32 -> H+ + PPi + dGMP | extracellular | - | ITPA | -
2-Deoxyguanosine 5-Triphosphate Pyrophosphohydrolase (reversible) (No1) | H+ + PPi + dGMP + 4.2735e-07 prot_Q9BY32 -> H2O + dGTP | extracellular | - | ITPA | -

Subsystem: Pyrimidine metabolism